ibsu1147_bigg (kagekageyamayama/B.subtillis-EPS-GEM): Pyruvate metabolism
Organism: Bacillus subtilis subsp. subtilis str. 168
7 reactions and 10 genes.
The model file names no subsystems; reactions are grouped by the subsystem or pathway that their identifiers have in BiGG, VMH, KEGG or MetaCyc, so a group may be only a fragment of its pathway.

1. Acetyl-coenzyme A synthetase (EC 6.2.1.1)
   Acetate + ATP + CoA + H+ => Acetyl-CoA + AMP + Pyrophosphate  (cytosol)
   Genes: ytcI or acsA

2. Phosphate acetyltransferase (EC 2.3.1.8)
   Acetyl-CoA + H+ + Orthophosphate <=> Acetyl phosphate + CoA  (cytosol)
   Genes: pta

3. Acetate kinase (EC 2.7.2.1)
   Acetate + ATP + H+ => Acetyl phosphate + ADP  (cytosol)
   Genes: ackA

4. L-lactate dehydrogenase (EC 1.1.1.27)
   (S)-Lactate + NAD+ <=> H+ + NADH + Pyruvate  (cytosol)
   Genes: lctE

5. Pyruvate oxidase [ubiquinone, cytochrome] (EC 1.2.2.2)
   2 H+ + Oxygen + Orthophosphate + Pyruvate => Acetyl phosphate + CO2 + H2O2  (cytosol)
   Genes: poxB

6. (S)-Lactate acetaldehyde-lyase
   (S)-Lactate <=> Acetaldehyde + Formate  (cytosol)

7. Alcohol dehydrogenase (EC 1.1.1.1);alcohol dehydrogenase(BSU26970)
   Ethanol + NAD+ <=> Acetaldehyde + H+ + NADH  (cytosol)
   Genes: yogA or adhB or yhfP or adhA

Genes: poxB, pta, ytcI, acsA, ackA, lctE, yogA, adhB, yhfP, adhA